One subsystem of bacIII-FNE-F8 (celawson87/reverseEcology), a genome-scale metabolic model of an organism or community that the file does not name: 10 reactions and 9 genes.
The model file names no subsystems; reactions are grouped by the subsystem or pathway that their identifiers have in BiGG, VMH, KEGG or MetaCyc, so a group may be only a fragment of its pathway.

1. Nicotinate-nucleotide:pyrophosphate phosphoribosyltransferase, EC 2.4.2.19
   2 H+ + PRPP + Quinolinate → CO2 + PPi + Nicotinate ribonucleotide  (cytosol)
   Genes: bacIII-FNE-F8_CDS_5215 or bacIII-FNE-F8_CDS_5589

2. ATP:nicotinamide-nucleotide adenylyltransferase, EC 2.7.7.1, 2.7.7.18
   ATP + Nicotinate ribonucleotide ⇌ PPi + Deamido-NAD  (cytosol)
   Genes: bacIII-FNE-F8_CDS_5593

3. Deamino-NAD+:ammonia ligase (AMP-forming), EC 6.3.1.5, 6.3.5.1
   ATP + NH3 + Deamido-NAD → NAD + PPi + AMP  (cytosol)
   Genes: bacIII-FNE-F8_CDS_7229

4. Deamido-NAD+:L-glutamine amido-ligase (AMP-forming), EC 6.3.5.1
   H2O + ATP + L-Glutamine + Deamido-NAD → NAD + PPi + AMP + L-Glutamate  (cytosol)
   Genes: bacIII-FNE-F8_CDS_7229

5. Nicotinate D-ribonucleotide phosphohydrolase, EC 3.1.3.5
   H2O + Nicotinate ribonucleotide → Phosphate + H+ + Nicotinate D-ribonucleoside  (cytosol)
   Genes: bacIII-FNE-F8_CDS_6087

6. Nicotinate D-ribonucleoside:orthophosphate ribosyltransferase, EC 2.4.2.1
   Phosphate + Nicotinate D-ribonucleoside ⇌ Niacin + Ribose 1-phosphate  (cytosol)
   Genes: bacIII-FNE-F8_CDS_5509 or bacIII-FNE-F8_CDS_6437

7. N-Ribosylnicotinamide:orthophosphate ribosyltransferase, EC 2.4.2.1
   Phosphate + N-Ribosylnicotinamide ⇌ Nicotinamide + Ribose 1-phosphate  (cytosol)
   Genes: bacIII-FNE-F8_CDS_5509 or bacIII-FNE-F8_CDS_6437

8. ATP:NAD+ 2'-phosphotransferase, EC 2.7.1.23
   ATP + NAD ⇌ NADP + ADP  (cytosol)
   Genes: bacIII-FNE-F8_CDS_5844

9. Nicotinamide ribonucleotide phosphohydrolase, EC 3.1.3.5
   H2O + Nicotinamide ribonucleotide → Phosphate + H+ + N-Ribosylnicotinamide  (cytosol)
   Genes: bacIII-FNE-F8_CDS_6087

10. ATP:N-ribosylnicotinamide 5'-phosphotransferase, EC 2.7.1.22
   ATP + N-Ribosylnicotinamide ⇌ ADP + Nicotinamide ribonucleotide  (cytosol)
   Genes: bacIII-FNE-F8_CDS_6007

Subsystem: Nicotinate and nicotinamide metabolism